TRANSPORT, EXTRACELLULAR in an organism or community that the file does not name (part 2 of 6)
Subsystem of reduced_model_S27 (LewisLabUCSD/iCHO3K), a genome-scale metabolic model of an organism or community that the file does not name. It holds 897 reactions and 184 genes.

155. Amino Acid-Polyamine-Organocation (APC) TCDB:2.A.3.8.1
   l-homoserine [cytosol] + l-alanine [extracellular space] <=> l-alanine [cytosol] + l-homoserine [extracellular space]
   Genes: Slc7a5

156. Amino Acid-Polyamine-Organocation (APC) TCDB:2.A.3.8.1
   l-isoleucine [cytosol] + l-alanine [extracellular space] <=> l-alanine [cytosol] + l-isoleucine [extracellular space]
   Genes: Slc7a5

157. Y+LAT2 Utilized transport
   l-alanine [cytosol] + sodium [extracellular space] + l-methionine [extracellular space] => l-methionine [cytosol] + sodium [cytosol] + l-alanine [extracellular space]
   Genes: Slc7a6 and Slc3a2

158. L-alanine/L-threonine Na-dependent exchange (Ala-L in)
   l-threonine [cytosol] + sodium [extracellular space] + l-alanine [extracellular space] => l-alanine [cytosol] + sodium [cytosol] + l-threonine [extracellular space]
   Genes: Slc1a5

159. Y+LAT2 Utilized transport
   l-alanine [cytosol] + sodium [extracellular space] + l-tryptophan [extracellular space] => l-tryptophan [cytosol] + sodium [cytosol] + l-alanine [extracellular space]
   Genes: Slc7a6 and Slc3a2

160. Y+LAT2 Utilized transport
   l-methionine [cytosol] + sodium [extracellular space] + l-alanine [extracellular space] => l-alanine [cytosol] + sodium [cytosol] + l-methionine [extracellular space]
   Genes: Slc7a6 and Slc3a2

161. Y+LAT2 Utilized transport
   l-alanine [cytosol] + sodium [extracellular space] + l-phenylalanine [extracellular space] => l-phenylalanine [cytosol] + sodium [cytosol] + l-alanine [extracellular space]
   Genes: Slc7a6 and Slc3a2

162. Y+LAT2 Utilized transport
   l-tryptophan [cytosol] + sodium [extracellular space] + l-alanine [extracellular space] => l-alanine [cytosol] + sodium [cytosol] + l-tryptophan [extracellular space]
   Genes: Slc7a6 and Slc3a2

163. Y+LAT2 Utilized transport
   l-alanine [cytosol] + sodium [extracellular space] + l-tyrosine [extracellular space] => l-tyrosine [cytosol] + sodium [cytosol] + l-alanine [extracellular space]
   Genes: Slc7a6 and Slc3a2

164. Y+LAT2 Utilized transport
   l-phenylalanine [cytosol] + sodium [extracellular space] + l-alanine [extracellular space] => l-alanine [cytosol] + sodium [cytosol] + l-phenylalanine [extracellular space]
   Genes: Slc7a6 and Slc3a2

165. Y+LAT2 Utilized transport
   l-alanine [cytosol] + l-leucine [extracellular space] + sodium [extracellular space] => l-leucine [cytosol] + sodium [cytosol] + l-alanine [extracellular space]
   Genes: Slc7a6 and Slc3a2

166. Y+LAT2 Utilized transport
   l-tyrosine [cytosol] + sodium [extracellular space] + l-alanine [extracellular space] => l-alanine [cytosol] + sodium [cytosol] + l-tyrosine [extracellular space]
   Genes: Slc7a6 and Slc3a2

167. Y+LAT2 Utilized transport
   l-alanine [cytosol] + sodium [extracellular space] + l-proline [extracellular space] => l-proline [cytosol] + sodium [cytosol] + l-alanine [extracellular space]
   Genes: Slc7a6 and Slc3a2

168. Y+LAT2 Utilized transport
   l-leucine [cytosol] + sodium [extracellular space] + l-alanine [extracellular space] => l-alanine [cytosol] + l-leucine [extracellular space] + sodium [cytosol]
   Genes: Slc7a6 and Slc3a2

169. Y+LAT2 Utilized transport
   l-alanine [cytosol] + sodium [extracellular space] + l-valine [extracellular space] => l-valine [cytosol] + sodium [cytosol] + l-alanine [extracellular space]
   Genes: Slc7a6 and Slc3a2

170. Y+LAT2 Utilized transport
   l-proline [cytosol] + sodium [extracellular space] + l-alanine [extracellular space] => l-alanine [cytosol] + sodium [cytosol] + l-proline [extracellular space]
   Genes: Slc7a6 and Slc3a2

171. Y+LAT2 Utilized transport
   l-alanine [cytosol] + sodium [extracellular space] + l-homoserine [extracellular space] => l-homoserine [cytosol] + sodium [cytosol] + l-alanine [extracellular space]
   Genes: Slc7a6 and Slc3a2

172. Y+LAT2 Utilized transport
   l-valine [cytosol] + sodium [extracellular space] + l-alanine [extracellular space] => l-alanine [cytosol] + sodium [cytosol] + l-valine [extracellular space]
   Genes: Slc7a6 and Slc3a2

173. Y+LAT2 Utilized transport
   l-alanine [cytosol] + sodium [extracellular space] + l-isoleucine [extracellular space] => l-isoleucine [cytosol] + sodium [cytosol] + l-alanine [extracellular space]
   Genes: Slc7a6 and Slc3a2

174. Y+LAT2 Utilized transport
   l-homoserine [cytosol] + sodium [extracellular space] + l-alanine [extracellular space] => l-alanine [cytosol] + sodium [cytosol] + l-homoserine [extracellular space]
   Genes: Slc7a6 and Slc3a2

175. Amino Acid-Polyamine-Organocation (APC) TCDB:2.A.3.8.15
   l-alanine [cytosol] + l-lysinium(1+) [extracellular space] => l-lysinium(1+) [cytosol] + l-alanine [extracellular space]
   Genes: (Slc7a6 or Slc7a9) and Slc3a2

176. Y+LAT2 Utilized transport
   l-isoleucine [cytosol] + sodium [extracellular space] + l-alanine [extracellular space] => l-alanine [cytosol] + sodium [cytosol] + l-isoleucine [extracellular space]
   Genes: Slc7a6 and Slc3a2

177. Amino Acid-Polyamine-Organocation (APC) TCDB:2.A.3.8.15
   l-alanine [cytosol] + l-argininium(1+) [extracellular space] => l-argininium(1+) [cytosol] + l-alanine [extracellular space]
   Genes: (Slc7a6 or Slc7a9) and Slc3a2

178. Y+LAT2 Utilized transport
   l-lysinium(1+) [cytosol] + sodium [extracellular space] + l-alanine [extracellular space] => l-alanine [cytosol] + sodium [cytosol] + l-lysinium(1+) [extracellular space]
   Genes: Slc7a6 and Slc3a2

179. Amino Acid-Polyamine-Organocation (APC) TCDB:2.A.3.8.15
   l-alanine [cytosol] + l-histidine [extracellular space] => l-histidine [cytosol] + l-alanine [extracellular space]
   Genes: (Slc7a6 or Slc7a9) and Slc3a2

180. Y+LAT2 Utilized transport
   l-argininium(1+) [cytosol] + sodium [extracellular space] + l-alanine [extracellular space] => l-alanine [cytosol] + sodium [cytosol] + l-argininium(1+) [extracellular space]
   Genes: Slc7a6 and Slc3a2

181. Amino Acid-Polyamine-Organocation (APC) TCDB:2.A.3.8.15
   l-alanine [cytosol] + l-citrulline [extracellular space] => l-citrulline [cytosol] + l-alanine [extracellular space]
   Genes: (Slc7a6 or Slc7a9) and Slc3a2

182. Y+LAT2 Utilized transport
   ornithine [cytosol] + sodium [extracellular space] + l-alanine [extracellular space] => l-alanine [cytosol] + ornithine [extracellular space] + sodium [cytosol]
   Genes: Slc7a6 and Slc3a2

183. Y+LAT2 Utilized transport
   ornithine [cytosol] + l-lysinium(1+) [extracellular space] <=> ornithine [extracellular space] + l-lysinium(1+) [cytosol]
   Genes: Slc7a6 and Slc3a2

184. Arginine/Lysine exchanger (Arg in)
   l-lysinium(1+) [cytosol] + l-argininium(1+) [extracellular space] <=> l-argininium(1+) [cytosol] + l-lysinium(1+) [extracellular space]
   Genes: (Slc7a6 and Slc3a2) or (Slc7a9 and Slc3a1)

185. Y+LAT2 Utilized transport
   ornithine [cytosol] + l-argininium(1+) [extracellular space] <=> l-argininium(1+) [cytosol] + ornithine [extracellular space]
   Genes: Slc7a6 and Slc3a2

186. Y+LAT2 Utilized transport
   l-histidine [cytosol] + sodium [extracellular space] + l-argininium(1+) [extracellular space] <=> l-argininium(1+) [cytosol] + sodium [cytosol] + l-histidine [extracellular space]
   Genes: Slc7a6 and Slc3a2

187. Y+LAT2 Utilized transport
   l-citrulline [cytosol] + l-argininium(1+) [extracellular space] <=> l-argininium(1+) [cytosol] + l-citrulline [extracellular space]
   Genes: Slc7a6 and Slc3a2

188. Y+LAT2 Utilized transport
   l-argininium(1+) [cytosol] + glycine [extracellular space] + sodium [extracellular space] => glycine [cytosol] + sodium [cytosol] + l-argininium(1+) [extracellular space]
   Genes: Slc7a6 and Slc3a2

189. Transport by Y+Lat-2 into Extracellular Space
   n1-acetylspermidine [cytosol] + l-argininium(1+) [extracellular space] => l-argininium(1+) [cytosol] + n(1)-acetylspermidine [extracellular space]
   Genes: Slc7a6 and Slc3a2

190. Y+LAT2 Utilized transport
   l-argininium(1+) [cytosol] + sodium [extracellular space] + l-glutamine [extracellular space] <=> l-glutamine [cytosol] + sodium [cytosol] + l-argininium(1+) [extracellular space]
   Genes: Slc7a6 and Slc3a2

191. Y+LAT2 Utilized transport
   l-argininium(1+) [cytosol] + sodium [extracellular space] + l-methionine [extracellular space] <=> l-methionine [cytosol] + sodium [cytosol] + l-argininium(1+) [extracellular space]
   Genes: Slc7a6 and Slc3a2

192. Y+LAT2 Utilized transport
   l-argininium(1+) [cytosol] + l-cysteine [extracellular space] + sodium [extracellular space] <=> l-cysteine [cytosol] + sodium [cytosol] + l-argininium(1+) [extracellular space]
   Genes: Slc7a6 and Slc3a2

193. Y+LAT2 / Y+LAT1 Utilized transport
   l-argininium(1+) [cytosol] + l-leucine [extracellular space] + sodium [extracellular space] <=> l-leucine [cytosol] + sodium [cytosol] + l-argininium(1+) [extracellular space]
   Genes: (Slc7a6 and Slc3a2) or (Slc7a7 and Slc3a2)

194. Amino Acid-Polyamine-Organocation (APC) TCDB:2.A.3.8.15
   glycine [cytosol] + l-argininium(1+) [extracellular space] => l-argininium(1+) [cytosol] + glycine [extracellular space]
   Genes: (Slc7a6 or Slc7a9) and Slc3a2

195. Y+LAT2 Utilized transport
   l-argininium(1+) [cytosol] + sodium [extracellular space] + l-serine [extracellular space] => l-serine [cytosol] + sodium [cytosol] + l-argininium(1+) [extracellular space]
   Genes: Slc7a6 and Slc3a2

196. Amino Acid-Polyamine-Organocation (APC) TCDB:2.A.3.8.15
   l-glutamine [cytosol] + l-argininium(1+) [extracellular space] => l-argininium(1+) [cytosol] + l-glutamine [extracellular space]
   Genes: (Slc7a6 or Slc7a9) and Slc3a2

197. Y+LAT2 Utilized transport
   l-argininium(1+) [cytosol] + sodium [extracellular space] + l-tryptophan [extracellular space] => l-tryptophan [cytosol] + sodium [cytosol] + l-argininium(1+) [extracellular space]
   Genes: Slc7a6 and Slc3a2

198. Amino Acid-Polyamine-Organocation (APC) TCDB:2.A.3.8.15
   l-serine [cytosol] + l-argininium(1+) [extracellular space] => l-argininium(1+) [cytosol] + l-serine [extracellular space]
   Genes: (Slc7a6 or Slc7a9) and Slc3a2

199. Y+LAT2 Utilized transport
   l-argininium(1+) [cytosol] + sodium [extracellular space] + l-phenylalanine [extracellular space] => l-phenylalanine [cytosol] + sodium [cytosol] + l-argininium(1+) [extracellular space]
   Genes: Slc7a6 and Slc3a2

200. Amino Acid-Polyamine-Organocation (APC) TCDB:2.A.3.8.15
   l-methionine [cytosol] + l-argininium(1+) [extracellular space] => l-argininium(1+) [cytosol] + l-methionine [extracellular space]
   Genes: (Slc7a6 or Slc7a9) and Slc3a2

201. Y+LAT2 Utilized transport
   l-argininium(1+) [cytosol] + sodium [extracellular space] + l-tyrosine [extracellular space] => l-tyrosine [cytosol] + sodium [cytosol] + l-argininium(1+) [extracellular space]
   Genes: Slc7a6 and Slc3a2

202. Amino Acid-Polyamine-Organocation (APC) TCDB:2.A.3.8.15
   l-tryptophan [cytosol] + l-argininium(1+) [extracellular space] => l-argininium(1+) [cytosol] + l-tryptophan [extracellular space]
   Genes: (Slc7a6 or Slc7a9) and Slc3a2

203. Y+LAT2 Utilized transport
   l-argininium(1+) [cytosol] + sodium [extracellular space] + l-proline [extracellular space] => l-proline [cytosol] + sodium [cytosol] + l-argininium(1+) [extracellular space]
   Genes: Slc7a6 and Slc3a2

204. Amino Acid-Polyamine-Organocation (APC) TCDB:2.A.3.8.15
   l-phenylalanine [cytosol] + l-argininium(1+) [extracellular space] => l-argininium(1+) [cytosol] + l-phenylalanine [extracellular space]
   Genes: (Slc7a6 or Slc7a9) and Slc3a2

205. Y+LAT2 Utilized transport
   l-argininium(1+) [cytosol] + sodium [extracellular space] + l-asparagine [extracellular space] => l-asparagine [cytosol] + sodium [cytosol] + l-argininium(1+) [extracellular space]
   Genes: Slc7a6 and Slc3a2

206. Amino Acid-Polyamine-Organocation (APC) TCDB:2.A.3.8.15
   l-tyrosine [cytosol] + l-argininium(1+) [extracellular space] => l-argininium(1+) [cytosol] + l-tyrosine [extracellular space]
   Genes: (Slc7a6 or Slc7a9) and Slc3a2

207. Y+LAT2 Utilized transport
   l-argininium(1+) [cytosol] + sodium [extracellular space] + l-valine [extracellular space] => l-valine [cytosol] + sodium [cytosol] + l-argininium(1+) [extracellular space]
   Genes: Slc7a6 and Slc3a2

208. Amino Acid-Polyamine-Organocation (APC) TCDB:2.A.3.8.15
   l-cysteine [cytosol] + l-argininium(1+) [extracellular space] => l-argininium(1+) [cytosol] + l-cysteine [extracellular space]
   Genes: (Slc7a6 or Slc7a9) and Slc3a2

209. Y+LAT2 Utilized transport
   l-argininium(1+) [cytosol] + sodium [extracellular space] + l-threonine [extracellular space] => l-threonine [cytosol] + sodium [cytosol] + l-argininium(1+) [extracellular space]
   Genes: Slc7a6 and Slc3a2

210. Amino Acid-Polyamine-Organocation (APC) TCDB:2.A.3.8.15
   l-leucine [cytosol] + l-argininium(1+) [extracellular space] => l-argininium(1+) [cytosol] + l-leucine [extracellular space]
   Genes: (Slc7a6 or Slc7a9) and Slc3a2

211. Y+LAT2 Utilized transport
   l-argininium(1+) [cytosol] + sodium [extracellular space] + l-homoserine [extracellular space] => l-homoserine [cytosol] + sodium [cytosol] + l-argininium(1+) [extracellular space]
   Genes: Slc7a6 and Slc3a2

212. Amino Acid-Polyamine-Organocation (APC) TCDB:2.A.3.8.15
   l-proline [cytosol] + l-argininium(1+) [extracellular space] => l-argininium(1+) [cytosol] + l-proline [extracellular space]
   Genes: (Slc7a6 or Slc7a9) and Slc3a2

213. Y+LAT2 Utilized transport
   l-argininium(1+) [cytosol] + sodium [extracellular space] + l-isoleucine [extracellular space] => l-isoleucine [cytosol] + sodium [cytosol] + l-argininium(1+) [extracellular space]
   Genes: Slc7a6 and Slc3a2

214. Amino Acid-Polyamine-Organocation (APC) TCDB:2.A.3.8.15
   l-asparagine [cytosol] + l-argininium(1+) [extracellular space] => l-argininium(1+) [cytosol] + l-asparagine [extracellular space]
   Genes: (Slc7a6 or Slc7a9) and Slc3a2

215. L-cysteine/L-asparagine Na-dependent exchange (Asn-L in)
   l-cysteine [cytosol] + sodium [extracellular space] + l-asparagine [extracellular space] => l-asparagine [cytosol] + l-cysteine [extracellular space] + sodium [cytosol]
   Genes: Slc1a5

216. L-cysteine/L-asparagine Na-dependent exchange (Cys-L in)
   l-asparagine [cytosol] + l-cysteine [extracellular space] + sodium [extracellular space] => l-cysteine [cytosol] + sodium [cytosol] + l-asparagine [extracellular space]
   Genes: Slc1a5

217. L-glutamine/L-asparagine Na-dependent exchange (Asn-L in)
   l-glutamine [cytosol] + sodium [extracellular space] + l-asparagine [extracellular space] => l-asparagine [cytosol] + sodium [cytosol] + l-glutamine [extracellular space]
   Genes: Slc1a5

218. L-glutamine/L-asparagine Na-dependent exchange (Gln-L in)
   l-asparagine [cytosol] + sodium [extracellular space] + l-glutamine [extracellular space] => l-glutamine [cytosol] + sodium [cytosol] + l-asparagine [extracellular space]
   Genes: Slc1a5

219. L-serine/L-asparagine Na-dependent exchange (Asn-L in)
   l-serine [cytosol] + sodium [extracellular space] + l-asparagine [extracellular space] => l-asparagine [cytosol] + sodium [cytosol] + l-serine [extracellular space]
   Genes: Slc1a5

220. L-serine/L-asparagine Na-dependent exchange (Ser-L in)
   l-asparagine [cytosol] + sodium [extracellular space] + l-serine [extracellular space] => l-serine [cytosol] + sodium [cytosol] + l-asparagine [extracellular space]
   Genes: Slc1a5

221. L-asparagine transport in via sodium symport
   sodium [extracellular space] + l-asparagine [extracellular space] => l-asparagine [cytosol] + sodium [cytosol]
   Genes: Slc38a1 or Slc38a2 or Slc38a4

222. L-threonine/L-asparagine Na-dependent exchange (Thr-L in)
   l-asparagine [cytosol] + sodium [extracellular space] + l-threonine [extracellular space] => l-threonine [cytosol] + sodium [cytosol] + l-asparagine [extracellular space]
   Genes: Slc1a5

223. L-threonine/L-asparagine Na-dependent exchange (Asn-L in)
   l-threonine [cytosol] + sodium [extracellular space] + l-asparagine [extracellular space] => l-asparagine [cytosol] + sodium [cytosol] + l-threonine [extracellular space]
   Genes: Slc1a5

224. Amino Acid-Polyamine-Organocation (APC) TCDB:2.A.3.8.1
   l-asparagine [cytosol] + glycine [extracellular space] <=> glycine [cytosol] + l-asparagine [extracellular space]
   Genes: Slc7a5

225. Amino Acid-Polyamine-Organocation (APC) TCDB:2.A.3.8.1
   l-asparagine [cytosol] + l-glutamine [extracellular space] <=> l-glutamine [cytosol] + l-asparagine [extracellular space]
   Genes: Slc7a5

226. Amino Acid-Polyamine-Organocation (APC) TCDB:2.A.3.8.1
   l-asparagine [cytosol] + l-serine [extracellular space] <=> l-serine [cytosol] + l-asparagine [extracellular space]
   Genes: Slc7a5

227. Amino Acid-Polyamine-Organocation (APC) TCDB:2.A.3.8.1
   l-asparagine [cytosol] + l-methionine [extracellular space] <=> l-methionine [cytosol] + l-asparagine [extracellular space]
   Genes: Slc7a5

228. Amino Acid-Polyamine-Organocation (APC) TCDB:2.A.3.8.1
   l-asparagine [cytosol] + l-tryptophan [extracellular space] <=> l-tryptophan [cytosol] + l-asparagine [extracellular space]
   Genes: Slc7a5

229. Amino Acid-Polyamine-Organocation (Apc) Tcdb:2.A.3.8.1
   l-asparagine [cytosol] + l-phenylalanine [extracellular space] <=> l-phenylalanine [cytosol] + l-asparagine [extracellular space]
   Genes: Slc7a5

230. Amino Acid-Polyamine-Organocation (APC) TCDB:2.A.3.8.1
   l-asparagine [cytosol] + l-tyrosine [extracellular space] <=> l-tyrosine [cytosol] + l-asparagine [extracellular space]
   Genes: Slc7a5

231. Amino Acid-Polyamine-Organocation (APC) TCDB:2.A.3.8.1
   l-asparagine [cytosol] + l-cysteine [extracellular space] <=> l-cysteine [cytosol] + l-asparagine [extracellular space]
   Genes: Slc7a5 and Slc3a2

232. Amino Acid-Polyamine-Organocation (APC) TCDB:2.A.3.8.1
   l-asparagine [cytosol] + l-leucine [extracellular space] <=> l-leucine [cytosol] + l-asparagine [extracellular space]
   Genes: Slc7a5 and Slc3a2

233. Amino Acid-Polyamine-Organocation (APC) TCDB:2.A.3.8.1
   l-asparagine [cytosol] + l-proline [extracellular space] <=> l-proline [cytosol] + l-asparagine [extracellular space]
   Genes: Slc7a5 and Slc3a2

234. Amino Acid-Polyamine-Organocation (APC) TCDB:2.A.3.8.1
   l-valine [cytosol] + l-asparagine [extracellular space] <=> l-asparagine [cytosol] + l-valine [extracellular space]
   Genes: Slc7a5 and Slc3a2

235. Amino Acid-Polyamine-Organocation (APC) TCDB:2.A.3.8.1
   l-threonine [cytosol] + l-asparagine [extracellular space] <=> l-asparagine [cytosol] + l-threonine [extracellular space]
   Genes: Slc7a5 and Slc3a2

236. Amino Acid-Polyamine-Organocation (APC) TCDB:2.A.3.8.1
   l-homoserine [cytosol] + l-asparagine [extracellular space] <=> l-asparagine [cytosol] + l-homoserine [extracellular space]
   Genes: Slc7a5 and Slc3a2

237. Amino Acid-Polyamine-Organocation (APC) TCDB:2.A.3.8.1
   l-isoleucine [cytosol] + l-asparagine [extracellular space] <=> l-asparagine [cytosol] + l-isoleucine [extracellular space]
   Genes: Slc7a5 and Slc3a2

238. Y+LAT2 Utilized transport
   l-asparagine [cytosol] + glycine [extracellular space] + sodium [extracellular space] => glycine [cytosol] + sodium [cytosol] + l-asparagine [extracellular space]
   Genes: Slc7a6 and Slc3a2

239. Y+LAT2 Utilized transport
   glycine [cytosol] + sodium [extracellular space] + l-asparagine [extracellular space] => l-asparagine [cytosol] + glycine [extracellular space] + sodium [cytosol]
   Genes: Slc7a6 and Slc3a2

240. Y+LAT2 Utilized transport
   l-asparagine [cytosol] + sodium [extracellular space] + l-methionine [extracellular space] => l-methionine [cytosol] + sodium [cytosol] + l-asparagine [extracellular space]
   Genes: Slc7a6 and Slc3a2

241. Y+LAT2 Utilized transport
   l-methionine [cytosol] + sodium [extracellular space] + l-asparagine [extracellular space] => l-asparagine [cytosol] + sodium [cytosol] + l-methionine [extracellular space]
   Genes: Slc7a6 and Slc3a2

242. Y+LAT2 Utilized transport
   l-asparagine [cytosol] + sodium [extracellular space] + l-tryptophan [extracellular space] => l-tryptophan [cytosol] + sodium [cytosol] + l-asparagine [extracellular space]
   Genes: Slc7a6 and Slc3a2

243. Y+LAT2 Utilized transport
   l-tryptophan [cytosol] + sodium [extracellular space] + l-asparagine [extracellular space] => l-asparagine [cytosol] + sodium [cytosol] + l-tryptophan [extracellular space]
   Genes: Slc7a6 and Slc3a2

244. Y+LAT2 Utilized transport
   l-asparagine [cytosol] + sodium [extracellular space] + l-phenylalanine [extracellular space] => l-phenylalanine [cytosol] + sodium [cytosol] + l-asparagine [extracellular space]
   Genes: Slc7a6 and Slc3a2

245. Y+LAT2 Utilized transport
   l-phenylalanine [cytosol] + sodium [extracellular space] + l-asparagine [extracellular space] => l-asparagine [cytosol] + sodium [cytosol] + l-phenylalanine [extracellular space]
   Genes: Slc7a6 and Slc3a2

246. Y+LAT2 Utilized transport
   l-asparagine [cytosol] + sodium [extracellular space] + l-tyrosine [extracellular space] => l-tyrosine [cytosol] + sodium [cytosol] + l-asparagine [extracellular space]
   Genes: Slc7a6 and Slc3a2

247. Y+LAT2 Utilized transport
   l-tyrosine [cytosol] + sodium [extracellular space] + l-asparagine [extracellular space] => l-asparagine [cytosol] + sodium [cytosol] + l-tyrosine [extracellular space]
   Genes: Slc7a6 and Slc3a2

248. Y+LAT2 Utilized transport
   l-asparagine [cytosol] + l-leucine [extracellular space] + sodium [extracellular space] => l-leucine [cytosol] + sodium [cytosol] + l-asparagine [extracellular space]
   Genes: Slc7a6 and Slc3a2

249. Y+LAT2 Utilized transport
   l-leucine [cytosol] + sodium [extracellular space] + l-asparagine [extracellular space] => l-asparagine [cytosol] + l-leucine [extracellular space] + sodium [cytosol]
   Genes: Slc7a6 and Slc3a2

250. Y+LAT2 Utilized transport
   l-asparagine [cytosol] + sodium [extracellular space] + l-proline [extracellular space] => l-proline [cytosol] + sodium [cytosol] + l-asparagine [extracellular space]
   Genes: Slc7a6 and Slc3a2

251. Y+LAT2 Utilized transport
   l-proline [cytosol] + sodium [extracellular space] + l-asparagine [extracellular space] => l-asparagine [cytosol] + sodium [cytosol] + l-proline [extracellular space]
   Genes: Slc7a6 and Slc3a2

252. Y+LAT2 Utilized transport
   l-asparagine [cytosol] + sodium [extracellular space] + l-valine [extracellular space] => l-valine [cytosol] + sodium [cytosol] + l-asparagine [extracellular space]
   Genes: Slc7a6 and Slc3a2

253. Y+LAT2 Utilized transport
   l-valine [cytosol] + sodium [extracellular space] + l-asparagine [extracellular space] => l-asparagine [cytosol] + sodium [cytosol] + l-valine [extracellular space]
   Genes: Slc7a6 and Slc3a2

254. Y+LAT2 Utilized transport
   l-asparagine [cytosol] + sodium [extracellular space] + l-homoserine [extracellular space] => l-homoserine [cytosol] + sodium [cytosol] + l-asparagine [extracellular space]
   Genes: Slc7a6 and Slc3a2

255. Y+LAT2 Utilized transport
   l-homoserine [cytosol] + sodium [extracellular space] + l-asparagine [extracellular space] => l-asparagine [cytosol] + sodium [cytosol] + l-homoserine [extracellular space]
   Genes: Slc7a6 and Slc3a2

256. Y+LAT2 Utilized transport
   l-asparagine [cytosol] + sodium [extracellular space] + l-isoleucine [extracellular space] => l-isoleucine [cytosol] + sodium [cytosol] + l-asparagine [extracellular space]
   Genes: Slc7a6 and Slc3a2

257. Y+LAT2 Utilized transport
   l-isoleucine [cytosol] + sodium [extracellular space] + l-asparagine [extracellular space] => l-asparagine [cytosol] + sodium [cytosol] + l-isoleucine [extracellular space]
   Genes: Slc7a6 and Slc3a2

258. Amino Acid-Polyamine-Organocation (APC) TCDB:2.A.3.8.15
   l-asparagine [cytosol] + l-lysinium(1+) [extracellular space] => l-lysinium(1+) [cytosol] + l-asparagine [extracellular space]
   Genes: (Slc7a6 or Slc7a9) and Slc3a2

259. Y+LAT2 Utilized transport
   l-lysinium(1+) [cytosol] + sodium [extracellular space] + l-asparagine [extracellular space] => l-asparagine [cytosol] + sodium [cytosol] + l-lysinium(1+) [extracellular space]
   Genes: Slc7a6 and Slc3a2

260. Amino Acid-Polyamine-Organocation (APC) TCDB:2.A.3.8.15
   l-asparagine [cytosol] + ornithine [extracellular space] => ornithine [cytosol] + l-asparagine [extracellular space]
   Genes: (Slc7a6 or Slc7a9) and Slc3a2

261. Y+LAT2 Utilized transport
   ornithine [cytosol] + sodium [extracellular space] + l-asparagine [extracellular space] => l-asparagine [cytosol] + ornithine [extracellular space] + sodium [cytosol]
   Genes: Slc7a6 and Slc3a2

262. Amino Acid-Polyamine-Organocation (APC) TCDB:2.A.3.8.15
   l-asparagine [cytosol] + l-histidine [extracellular space] => l-histidine [cytosol] + l-asparagine [extracellular space]
   Genes: (Slc7a6 or Slc7a9) and Slc3a2

263. Y+LAT2 Utilized transport
   l-histidine [cytosol] + sodium [extracellular space] + l-asparagine [extracellular space] => l-asparagine [cytosol] + sodium [cytosol] + l-histidine [extracellular space]
   Genes: Slc7a6 and Slc3a2

264. Amino Acid-Polyamine-Organocation (APC) TCDB:2.A.3.8.15
   l-asparagine [cytosol] + l-citrulline [extracellular space] => l-citrulline [cytosol] + l-asparagine [extracellular space]
   Genes: (Slc7a6 or Slc7a9) and Slc3a2

265. Y+LAT2 Utilized transport
   l-citrulline [cytosol] + sodium [extracellular space] + l-asparagine [extracellular space] => l-asparagine [cytosol] + sodium [cytosol] + l-citrulline [extracellular space]
   Genes: Slc7a6 and Slc3a2

266. Y+LAT2 Utilized transport
   l-citrulline [cytosol] + l-lysinium(1+) [extracellular space] <=> l-lysinium(1+) [cytosol] + l-citrulline [extracellular space]
   Genes: Slc7a6 and Slc3a2

267. Y+LAT2 Utilized transport
   l-citrulline [cytosol] + l-histidine [extracellular space] <=> l-histidine [cytosol] + l-citrulline [extracellular space]
   Genes: Slc7a6 and Slc3a2

268. Amino Acid-Polyamine-Organocation (APC) TCDB:2.A.3.8.15
   glycine [cytosol] + l-citrulline [extracellular space] => l-citrulline [cytosol] + glycine [extracellular space]
   Genes: (Slc7a6 or Slc7a9) and Slc3a2

269. Y+LAT2 Utilized transport
   l-citrulline [cytosol] + glycine [extracellular space] + sodium [extracellular space] => glycine [cytosol] + sodium [cytosol] + l-citrulline [extracellular space]
   Genes: Slc7a6 and Slc3a2

270. Amino Acid-Polyamine-Organocation (APC) TCDB:2.A.3.8.15
   l-glutamine [cytosol] + l-citrulline [extracellular space] => l-citrulline [cytosol] + l-glutamine [extracellular space]
   Genes: (Slc7a6 or Slc7a9) and Slc3a2

271. Y+LAT2 Utilized transport
   l-citrulline [cytosol] + sodium [extracellular space] + l-alanine [extracellular space] => l-alanine [cytosol] + sodium [cytosol] + l-citrulline [extracellular space]
   Genes: Slc7a6 and Slc3a2

272. Amino Acid-Polyamine-Organocation (APC) TCDB:2.A.3.8.15
   l-serine [cytosol] + l-citrulline [extracellular space] => l-citrulline [cytosol] + l-serine [extracellular space]
   Genes: (Slc7a6 or Slc7a9) and Slc3a2

273. Y+LAT2 Utilized transport
   l-citrulline [cytosol] + sodium [extracellular space] + l-glutamine [extracellular space] => l-glutamine [cytosol] + sodium [cytosol] + l-citrulline [extracellular space]
   Genes: Slc7a6 and Slc3a2

274. Amino Acid-Polyamine-Organocation (APC) TCDB:2.A.3.8.15
   l-methionine [cytosol] + l-citrulline [extracellular space] => l-citrulline [cytosol] + l-methionine [extracellular space]
   Genes: (Slc7a6 or Slc7a9) and Slc3a2

275. Y+LAT2 Utilized transport
   l-citrulline [cytosol] + sodium [extracellular space] + l-serine [extracellular space] => l-serine [cytosol] + sodium [cytosol] + l-citrulline [extracellular space]
   Genes: Slc7a6 and Slc3a2

276. Amino Acid-Polyamine-Organocation (APC) TCDB:2.A.3.8.15
   l-tryptophan [cytosol] + l-citrulline [extracellular space] => l-citrulline [cytosol] + l-tryptophan [extracellular space]
   Genes: (Slc7a6 or Slc7a9) and Slc3a2

277. Y+LAT2 Utilized transport
   l-citrulline [cytosol] + sodium [extracellular space] + l-methionine [extracellular space] => l-methionine [cytosol] + sodium [cytosol] + l-citrulline [extracellular space]
   Genes: Slc7a6 and Slc3a2

278. Amino Acid-Polyamine-Organocation (APC) TCDB:2.A.3.8.15
   l-phenylalanine [cytosol] + l-citrulline [extracellular space] => l-citrulline [cytosol] + l-phenylalanine [extracellular space]
   Genes: (Slc7a6 or Slc7a9) and Slc3a2

279. Y+LAT2 Utilized transport
   l-citrulline [cytosol] + sodium [extracellular space] + l-tryptophan [extracellular space] => l-tryptophan [cytosol] + sodium [cytosol] + l-citrulline [extracellular space]
   Genes: Slc7a6 and Slc3a2

280. Amino Acid-Polyamine-Organocation (APC) TCDB:2.A.3.8.15
   l-tyrosine [cytosol] + l-citrulline [extracellular space] => l-citrulline [cytosol] + l-tyrosine [extracellular space]
   Genes: (Slc7a6 or Slc7a9) and Slc3a2

281. Y+LAT2 Utilized transport
   l-citrulline [cytosol] + sodium [extracellular space] + l-phenylalanine [extracellular space] => l-phenylalanine [cytosol] + sodium [cytosol] + l-citrulline [extracellular space]
   Genes: Slc7a6 and Slc3a2

282. Amino Acid-Polyamine-Organocation (APC) TCDB:2.A.3.8.15
   l-cysteine [cytosol] + l-citrulline [extracellular space] => l-citrulline [cytosol] + l-cysteine [extracellular space]
   Genes: (Slc7a6 or Slc7a9) and Slc3a2

283. Y+LAT2 Utilized transport
   l-citrulline [cytosol] + sodium [extracellular space] + l-tyrosine [extracellular space] => l-tyrosine [cytosol] + sodium [cytosol] + l-citrulline [extracellular space]
   Genes: Slc7a6 and Slc3a2

284. Amino Acid-Polyamine-Organocation (APC) TCDB:2.A.3.8.15
   l-leucine [cytosol] + l-citrulline [extracellular space] => l-citrulline [cytosol] + l-leucine [extracellular space]
   Genes: (Slc7a6 or Slc7a9) and Slc3a2

285. Y+LAT2 Utilized transport
   l-citrulline [cytosol] + l-cysteine [extracellular space] + sodium [extracellular space] => l-cysteine [cytosol] + sodium [cytosol] + l-citrulline [extracellular space]
   Genes: Slc7a6 and Slc3a2

286. Amino Acid-Polyamine-Organocation (APC) TCDB:2.A.3.8.15
   l-proline [cytosol] + l-citrulline [extracellular space] => l-citrulline [cytosol] + l-proline [extracellular space]
   Genes: (Slc7a6 or Slc7a9) and Slc3a2

287. Y+LAT2 Utilized transport
   l-citrulline [cytosol] + l-leucine [extracellular space] + sodium [extracellular space] => l-leucine [cytosol] + sodium [cytosol] + l-citrulline [extracellular space]
   Genes: Slc7a6 and Slc3a2

288. Amino Acid-Polyamine-Organocation (APC) TCDB:2.A.3.8.15
   l-valine [cytosol] + l-citrulline [extracellular space] => l-citrulline [cytosol] + l-valine [extracellular space]
   Genes: (Slc7a6 or Slc7a9) and Slc3a2

289. Y+LAT2 Utilized transport
   l-citrulline [cytosol] + sodium [extracellular space] + l-proline [extracellular space] => l-proline [cytosol] + sodium [cytosol] + l-citrulline [extracellular space]
   Genes: Slc7a6 and Slc3a2

290. Amino Acid-Polyamine-Organocation (APC) TCDB:2.A.3.8.15
   l-threonine [cytosol] + l-citrulline [extracellular space] => l-citrulline [cytosol] + l-threonine [extracellular space]
   Genes: (Slc7a6 or Slc7a9) and Slc3a2

291. Y+LAT2 Utilized transport
   l-citrulline [cytosol] + sodium [extracellular space] + l-valine [extracellular space] => l-valine [cytosol] + sodium [cytosol] + l-citrulline [extracellular space]
   Genes: Slc7a6 and Slc3a2

292. Amino Acid-Polyamine-Organocation (APC) TCDB:2.A.3.8.15
   l-homoserine [cytosol] + l-citrulline [extracellular space] => l-citrulline [cytosol] + l-homoserine [extracellular space]
   Genes: (Slc7a6 or Slc7a9) and Slc3a2

293. Y+LAT2 Utilized transport
   l-citrulline [cytosol] + sodium [extracellular space] + l-threonine [extracellular space] => l-threonine [cytosol] + sodium [cytosol] + l-citrulline [extracellular space]
   Genes: Slc7a6 and Slc3a2

294. Amino Acid-Polyamine-Organocation (APC) TCDB:2.A.3.8.15
   l-isoleucine [cytosol] + l-citrulline [extracellular space] => l-citrulline [cytosol] + l-isoleucine [extracellular space]
   Genes: (Slc7a6 or Slc7a9) and Slc3a2

295. Y+LAT2 Utilized transport
   l-citrulline [cytosol] + sodium [extracellular space] + l-homoserine [extracellular space] => l-homoserine [cytosol] + sodium [cytosol] + l-citrulline [extracellular space]
   Genes: Slc7a6 and Slc3a2

296. Amino Acid-Polyamine-Organocation (APC) TCDB:2.A.3.8.1
   l-homoserine [cytosol] + glycine [extracellular space] <=> glycine [cytosol] + l-homoserine [extracellular space]
   Genes: Slc7a5

297. glycine reversible transport via sodium and chloride symport (2:1:1)
   glycine [extracellular space] + 2 sodium [extracellular space] + chloride [extracellular space] <=> glycine [cytosol] + 2 sodium [cytosol] + chloride [cytosol]
   Genes: (Slc6a18 and Cltrn) or (Slc6a18 and Ace2) or Slc6a9

298. K+-Cl- cotransporter (NH4+)
   ammonium [extracellular space] + chloride [extracellular space] <=> ammonium [cytosol] + chloride [cytosol]
   Genes: Slc12a4 or Slc12a7 or Slc12a6 or Slc12a5

299. K+-Cl- cotransport
   potassium [extracellular space] + chloride [extracellular space] <=> potassium [cytosol] + chloride [cytosol]
   Genes: Slc12a7 or Slc12a5 or Slc12a6 or Slc12a4

300. sulfate transport via chloride countertransport (2:2)
   sulfate [extracellular space] + 2 chloride [cytosol] => sulfate [cytosol] + 2 chloride [extracellular space]
   Genes: Slc26a1 or Slc26a2 or Slc26a7 or Slc26a8 or Slc26a9 or Slc26a11